molybdenum cofactor biosynthesis in an organism or community that the file does not name
Subsystem of SyntrophocurvumAlkaliphilum.mdl (vicru93/Community-scale-metabolic-modelling-in-AD), a genome-scale metabolic model of an organism or community that the file does not name. It holds 3 reactions and 7 genes.
The model file names no subsystems; reactions are grouped by the subsystem or pathway that their identifiers have in BiGG, VMH, KEGG or MetaCyc, so a group may be only a fragment of its pathway.

1. [c0] (rxn45996_c0), EC 4.6.1.17
   H2O + (8S)-3',8-cyclo-7,8-dihydroguanosine 5'-triphosphate <=> PPi + 8-amino-2,12,12-trihydroxy-4,4a,5a,6,9,10,11,11a,12,12a-decahydro-[1,3,2]dioxaphosphinino[4',5':5,6]pyrano[3,2-g]pteridine 2-oxide  (cytosol)
   Genes: REF_Candidatus_Syntrophocurvum_alkaliphilum_rast.CDS.165 and REF_Candidatus_Syntrophocurvum_alkaliphilum_rast.CDS.165_mRNA

2. ATP:molybdopterin adenylyltransferase (rxn16574_c0), EC 2.7.7.75
   ATP + Molybdopterin <=> PPi + 5'-O-{[({[(5aR,8R,9aR)-2-amino-4-oxo-6-sulfanyl-7-sulfido-3,5,5a,8,9a,10-hexahydro-4H-pyrano[3,2-g]pteridin-8-yl]methoxy}phosphinato)oxy]phosphinato}adenosine  (cytosol)
   Genes: REF_Candidatus_Syntrophocurvum_alkaliphilum_rast.CDS.167_mRNA and REF_Candidatus_Syntrophocurvum_alkaliphilum_rast.CDS.167

3. adenylyl-molybdopterin:molybdate molybdate transferase (AMP-forming) (rxn16583_c0), EC 2.10.1.1
   H+ + Molybdate + 5'-O-{[({[(5aR,8R,9aR)-2-amino-4-oxo-6-sulfanyl-7-sulfido-3,5,5a,8,9a,10-hexahydro-4H-pyrano[3,2-g]pteridin-8-yl]methoxy}phosphinato)oxy]phosphinato}adenosine => H2O + AMP + Mo-molybdopterin  (cytosol)
   Genes: REF_Candidatus_Syntrophocurvum_alkaliphilum_rast.CDS.516 and REF_Candidatus_Syntrophocurvum_alkaliphilum_rast.CDS.517_mRNA and REF_Candidatus_Syntrophocurvum_alkaliphilum_rast.CDS.517

Genes: REF_Candidatus_Syntrophocurvum_alkaliphilum_rast.CDS.165, REF_Candidatus_Syntrophocurvum_alkaliphilum_rast.CDS.165_mRNA, REF_Candidatus_Syntrophocurvum_alkaliphilum_rast.CDS.516, REF_Candidatus_Syntrophocurvum_alkaliphilum_rast.CDS.517_mRNA, REF_Candidatus_Syntrophocurvum_alkaliphilum_rast.CDS.517, REF_Candidatus_Syntrophocurvum_alkaliphilum_rast.CDS.167_mRNA, REF_Candidatus_Syntrophocurvum_alkaliphilum_rast.CDS.167